metaCycRxns (SysBioChalmers/RAVEN): 3-hydroxy-4-methyl-anthranilate biosynthesis I
Organism: an organism or community that the file does not name
6 reactions.

reaction | equation | compartment | EC | gene rule | PMID
RXN-8665: D-tryptophan:oxygen 2,3-oxidoreductase (decyclizing) | O2 + L-Tryptophan => N-formyl-L-kynurenine | several | 1.13.11.11, 1.13.11.52 | - | -
ARYLFORMAMIDASE-RXN: aryl-formylamine amidohydrolase | N-formyl-L-kynurenine + H2O => L-Kynurenine + Formate + H+ | several | 3.5.1.9 | - | -
KYNURENINE-3-MONOOXYGENASE-RXN: Kynurenine 3-monooxygenase | L-Kynurenine + NADPH + O2 + H+ => 3-Hydroxykynurenine + NADP + H2O | several | 1.14.13.9 | - | -
RXN-17072 | 3-Hydroxykynurenine => 3-hydroxy-D-kynurenine | several | - | - | -
RXN-17068 | 3-hydroxy-D-kynurenine + S-Adenosyl-L-methionine => S-Adenosyl-homocysteine + 3-hydroxy-4-methyl-D-kynurenine + H+ | several | - | - | 20945860
RXN-17069 | 3-hydroxy-4-methyl-D-kynurenine + H2O => 3-Hydroxy-4-methylanthranilate + L-Alanine + H+ | several | - | - | -